Pichia pastoris genome-scale metabolic model (pkocabas80/iPichia2): genome-scale metabolic model of Komagataella pastoris
File iPichia2Red.mat in the GitHub repository pkocabas80/iPichia2.

The model has 952 reactions, 1776 metabolites and 777 genes. Metabolites by compartment: cytosol 940, mitochondria 340, extracellular space 199, peroxisome 123, endoplasmic Reticulum 72, nucleus 40, vacuole 33, Golgi Apparatus 28, mitochondrial intermembrane space 1.

Subsystems (reactions, genes):
- Nucleotide Metabolism: 99, 61
- Fatty Acid Biosynthesis: 82, 17
- Transport, Extracellular: 61, 48
- Fatty Acid Degradation: 42, 9
- tRNA charging: 41, 40
- Tyrosine, Tryptophan, and Phenylalanine Metabolism: 35, 30
- Sterol Metabolism: 26, 15
- Arginine and Proline Metabolism: 25, 25
- Folate Metabolism: 21, 12
- Transport, Mitochondrial: 21, 19
- Glycolysis/Gluconeogenesis: 20, 22
- Phospholipid Metabolism: 20, 18
- Inositol phosphate metabolism: 18, 12
- Transport, Vacuolar: 18, 8
- Citric Acid Cycle: 17, 21
- Oxidative Phosphorylation: 17, 81
- Pyruvate Metabolism: 17, 22
- Glycine and Serine Metabolism: 16, 13
- N-Glycan metabolism: 16, 25
- Valine, Leucine, and Isoleucine Metabolism: 16, 10
- Methionine Metabolism: 15, 14
- Complex Alcohol Metabolism: 14, 4
- Other Amino Acid Metabolism: 14, 24
- Transport, Peroxisomal: 14, 3
- Alanine and Aspartate Metabolism: 12, 9
- Histidine Metabolism: 12, 9
- Pyruvate metabolism: 12, 12
- Reactions with no subsystem: 12, 13
- Biomass Composition: 11, 47
- Glutamate metabolism: 11, 10
- Pantothenate and CoA Biosynthesis: 11, 13
- Threonine and Lysine Metabolism: 11, 9
- Porphyrin and Chlorophyll Metabolism: 10, 9
- Sphingolipid Metabolism: 10, 5
- Carbohydrate metabolism: 9, 12
- Glycosylphosphatidylinositol(GPI)-anchor biosynthesis: 9, 16
- Pyridoxine Metabolism: 9, 6
- Thiamine Metabolism: 9, 6
- Pentose Phosphate Pathway: 8, 11
- Amino sugar and nucleotide sugar metabolism: 7, 10
- Methanol metabolism: 7, 12
- Riboflavin Metabolism: 7, 7
- Cysteine Metabolism: 6, 7
- Glycerolipid Metabolism: 6, 5
- NAD Biosynthesis: 6, 6
- Fructose and Mannose Metabolism: 5, 10
- Sugar alcohol and other sugar metabolism: 5, 5
- Cysteine metabolism: 4, 5
- Glyoxylate and dicarboxylate metabolism: 4, 3
- Methanol Metabolism: 4, 3
- Vitamin and cofactor biosynthesis: 4, 4
- Glutamine Metabolism: 3, 4
- Other: 3, 8
- Pantothenate and CoA biosynthesis: 3, 3
- Arabinose Metabolism: 2, 3
- Arginine and proline metabolism: 2, 3
- Asparagine metabolism: 2, 3
- Biomass composition: 2, 0
- Galactose metabolism: 2, 3
- Methionine metabolism: 2, 3
- Nitrogen Metabolism: 2, 1
- Pentose phosphate pathway: 2, 5
- Polyphosphate metabolism: 2, 2
- Ascorbate and aldarate metabolism: 2, 3
- Pentose and glucuronate interconversions: 2, 3
- Glycine, serine and threonine metabolism: 2, 2
- Glutathione metabolism: 2, 2
- Alternate Carbon Metabolism: 1, 1
- Folate metabolism: 1, 1
- Fructose and mannose metabolism: 1, 4
- Glycosylation pathway: 1, 4
- Pantothenate and COA Biosynthesis: 1, 1
- Propanoate metabolism: 1, 1
- Quinone Biosynthesis: 1, 1
- Riboflavin metabolism: 1, 1
- Transport, Golgi Apparatus: 1, 1
- Glycerolipid metabolism: 1, 2
- Methane metabolism: 1, 1
- Taurine and hypotaurine metabolism: 1, 2
- Pyrimidine metabolism: 1, 1
- Phenylalanine, tyrosine and tryptophan biosynthesis: 1, 1
- Exchange reaction: 1, 0

Biomass reaction Biomass composition (g/g): 71.98 H2O + 71.98 ATP + 0.062 lipids + 0.37 protein + 0.369 carbohydrates + 0.066 rna + 0.0013 dna + cofactors and small molecules => 71.98 h+ + 71.98 phosphate + 71.98 ADP + Biomass: total